Path2Models BMID000000140892: Toluene degradation
Organism: Streptococcus pneumoniae (strain 70585)
1 reaction and 1 gene.
The model assigns no subsystems; reactions are grouped by the KEGG pathway of their KEGG reaction, so a group may be only a fragment of its pathway. Arrows are two-way because the pipeline did not curate directions.

reaction | equation | compartment | EC | gene rule | PMID
R05599 | H2O + (E)-2-benzylidenesuccinyl-CoA(5-) <=> 2-carboxymethyl-3-hydroxyphenylpropionyl-CoA | intracellular | 4.2.1.- | MetaCyc_GH4U_477_MONOMER | -